Thiamine metabolism in Klebsiella pneumoniae JH1
Subsystem of AGORA2 Klebsiella pneumoniae JH1, a genome-scale metabolic model of Klebsiella pneumoniae JH1, version 2.01. It holds 15 reactions and 24 genes.
Reactions are grouped by the subsystem they have in other AGORA2 strains.

- 5-amino-1-(5-phospho-D-ribosyl)imidazole + H2O => 4-Amino-5-hydroxymethyl-2-methylpyrimidine + glycolaldehyde + 0.5 O2 + phosphate in the cytoplasm. 4-amino-5-hydroxymethyl-2-methylpyrimidine synthetase, encoded by JH1_RS0119625.
- 4-Amino-5-hydroxymethyl-2-methylpyrimidine + ATP => 4-Amino-2-methyl-5-phosphomethylpyrimidine + ADP + H+ in the cytoplasm. hydroxymethylpyrimidine kinase (ATP) (EC 2.7.1.49), encoded by JH1_RS0106310.
- 4-Amino-2-methyl-5-phosphomethylpyrimidine + ATP => 2-Methyl-4-amino-5-hydroxymethylpyrimidine diphosphate + ADP in the cytoplasm. phosphomethylpyrimidine kinase (EC 2.7.4.7), encoded by 1037890.3.1240_18.peg.
- 2-Methyl-4-amino-5-hydroxymethylpyrimidine diphosphate + 4-Methyl-5-(2-phosphoethyl)-thiazole + H+ => Diphosphate + Thiamin monophosphate in the cytoplasm. thiamine-phosphate diphosphorylase (EC 2.5.1.3), encoded by JH1_RS0119620.
- H2O + Thiamin monophosphate => phosphate + Thiamin in the cytoplasm. Thiamin Phosphatase (EC 3.1.3.1, 3.1.3.100, 3.1.3.2), encoded by WP_002911505.1.
- ATP + Thiamin => ADP + H+ + Thiamin monophosphate in the cytoplasm. thiamine kinase (EC 2.7.1.89), encoded by WP_004179328.1 or JH1_RS0113040 or WP_004146797.1.
- ATP + Thiamin monophosphate => ADP + Thiamine diphosphate in the cytoplasm. thiamine-phosphate kinase (EC 2.7.4.16), encoded by JH1_RS0100630 or WP_004183163.1.
- 2-Methyl-4-amino-5-hydroxymethylpyrimidine diphosphate + 4-Methyl-5-[2-(phosphonooxy)ethyl]-1,3-thiazole-2-carboxylate + 2 H+ <=> CO2 + Diphosphate + Thiamin monophosphate in the cytoplasm. Thiamine-phosphate diphosphorylase, encoded by 1037890.3.3874_5.peg.
- H2O + Thiamin => 4-Amino-5-hydroxymethyl-2-methylpyrimidine + 4-Methyl-5-(2-hydroxyethyl)-thiazole + H+ in the cytoplasm. thiaminase (EC 3.5.99.2), encoded by WP_002894749.1 or WP_019704432.1 or JH1_RS0116835.
- 4-Methyl-5-(2-hydroxyethyl)-thiazole + ATP => 4-Methyl-5-(2-phosphoethyl)-thiazole + ADP + H+ in the cytoplasm. hydroxyethylthiazole kinase (EC 2.7.1.50), encoded by WP_004151131.1 or JH1_RS0106315.
- 5-amino-1-(5-phospho-D-ribosyl)imidazole + H2O + NAD+ => 4-Amino-2-methyl-5-phosphomethylpyrimidine + 2 Formate + 3 H+ + NADH in the cytoplasm. 4-amino-2-methyl-5-phosphomethylpyrimidine synthetase, no gene assigned.
- 5-amino-1-(5-phospho-D-ribosyl)imidazole + S-Adenosyl-L-methionine => 4-Amino-2-methyl-5-phosphomethylpyrimidine + carbon monoxide + 5-Deoxyadenosine + Formate + 2 H+ + L-methionine in the cytoplasm. 4-amino-2-methyl-5-phosphomethylpyrimidine synthetase, encoded by 1037890.3.3875_16.peg.
- Adenylyl-[ThiS protein] + S-sulfanylcysteine-[IscS protein] + NADPH <=> AMP + HS-[IscS protein] + NADP+ + Thiocarboxy-[ThiS protein] in the cytoplasm. tRNA uracil 4-sulfurtransferase, encoded by 1037890.3.133_21.peg.
- 1-deoxy-D-xylulose 5-phosphate + Iminoglycine + Thiocarboxy-[ThiS protein] <=> 2-[(2R,5Z)-2-Carboxy-4-methylthiazol-5(2H)-ylidene]ethyl phosphate + 2 H2O + H+ + [ThiS protein] in the cytoplasm. Thiazole synthase, encoded by 1037890.3.3872.peg.
- ATP + L-cysteine + 1-deoxy-D-xylulose 5-phosphate + L-tyrosine => 4-Hydroxy-benzyl alcohol + 4-Methyl-5-(2-phosphoethyl)-thiazole + L-alanine + AMP + CO2 + H2O + H+ + Diphosphate in the cytoplasm. thiazole phosphate synthesis, encoded by (WP_002884183.1 or JH1_RS0119610) and JH1_RS0119615 and unknown gene and WP_002908867.1 and JH1_RS0119605 and unknown gene.

Genes: JH1_RS0119625, 1037890.3.3875_16.peg, 1037890.3.3872.peg, WP_004151131.1, JH1_RS0106315, JH1_RS0106310, 1037890.3.1240_18.peg, 1037890.3.133_21.peg, WP_002911505.1, WP_002884183.1, JH1_RS0119610, JH1_RS0119615, WP_002908867.1, JH1_RS0119605, WP_004179328.1, JH1_RS0113040, WP_004146797.1, WP_002894749.1, WP_019704432.1, JH1_RS0116835, JH1_RS0100630, WP_004183163.1, JH1_RS0119620, 1037890.3.3874_5.peg